gmx (ericamanga/SoybeanSeedModel): Transport
Organism: an organism or community that the file does not name
225 reactions.
The model file names no subsystems; reactions are grouped by the subsystem or pathway that their identifiers have in BiGG, VMH, KEGG or MetaCyc, so a group may be only a fragment of its pathway.

1. 10_FORMYL_THF_pc
   10-FORMYL-THF_p [plastid] <=> 10-FORMYL-THF_c [cytosol]

2. 2_KETOGLUTARATE_xc
   2-KETOGLUTARATE_x [peroxisome] <=> 2-oxoglutarate [cytosol]

3. 2KG_2K_ADIPATE_mc
   2K-ADIPATE_c [cytosol] + 2-oxoglutarate [mitochondrion] <=> 2-oxoglutarate [cytosol] + 2K-ADIPATE_m [mitochondrion]

4. 2KG_ACONITATE_mc
   H+ [cytosol] + 2-oxoglutarate [mitochondrion] + cis-aconitate [cytosol] <=> H+ [mitochondrion] + 2-oxoglutarate [cytosol] + cis-aconitate [mitochondrion]

5. 2KG_CIT_mc
   H+ [cytosol] + 2-oxoglutarate [mitochondrion] + citrate [cytosol] <=> H+ [mitochondrion] + 2-oxoglutarate [cytosol] + citrate [mitochondrion]

6. 2KG_ISOCITRATE_mc
   H+ [cytosol] + 2-oxoglutarate [mitochondrion] + D-threo-isocitrate [cytosol] <=> H+ [mitochondrion] + 2-oxoglutarate [cytosol] + D-threo-isocitrate [mitochondrion]

7. 2KG_MAL_mc
   (S)-malate [cytosol] + 2-oxoglutarate [mitochondrion] <=> 2-oxoglutarate [cytosol] + (S)-malate [mitochondrion]

8. 2KG_MAL_pc
   (S)-malate [cytosol] + 2-oxoglutarate [plastid] <=> 2-oxoglutarate [cytosol] + (S)-malate [plastid]

9. 2KG_OAA_mc
   2-oxoglutarate [mitochondrion] + Oxaloacetate [cytosol] <=> 2-oxoglutarate [cytosol] + Oxaloacetate [mitochondrion]

10. 2KG_SUC_mc
   succinate [cytosol] + 2-oxoglutarate [mitochondrion] <=> 2-oxoglutarate [cytosol] + succinate [mitochondrion]

11. MAL_SUC_mc
   succinate [cytosol] + (S)-malate [mitochondrion] <=> (S)-malate [cytosol] + succinate [mitochondrion]

12. GLT_MAL_pc
   (S)-malate [cytosol] + L-glutamate [plastid] <=> L-glutamate [cytosol] + (S)-malate [plastid]

13. GLN_GLU_mc
   L-glutamate [cytosol] + L-glutamine [mitochondrion] <=> L-glutamine [cytosol] + L-glutamate [mitochondrion]

14. GLN_GLU_pc
   L-glutamate [cytosol] + L-glutamine [plastid] <=> L-glutamine [cytosol] + L-glutamate [plastid]

15. L_ASPARTATE_GLU_mc
   L-glutamate [cytosol] + L-aspartate [mitochondrion] <=> L-aspartate [cytosol] + L-glutamate [mitochondrion]

16. PRO_GLU_mc
   L-glutamate [cytosol] + L-proline [mitochondrion] <=> L-glutamate [mitochondrion] + L-proline [cytosol]

17. PRO_mc
   L-proline [mitochondrion] <=> L-proline [cytosol]

18. PRO_pc
   L-Proline [plastid] <=> L-proline [cytosol]

19. L_ASPARTATE_pc
   L-ASPARTATE_p [plastid] <=> L-aspartate [cytosol]

20. L_ASPARTATE_xc
   L-ASPARTATE_x [peroxisome] <=> L-aspartate [cytosol]

21. GLT_xc
   L-Glutamate [peroxisome] <=> L-glutamate [cytosol]

22. OAA_MAL_pc
   (S)-malate [cytosol] + Oxaloacetate [plastid] <=> (S)-malate [plastid] + Oxaloacetate [cytosol]

23. OAA_ACONITATE_mc
   H+ [cytosol] + cis-aconitate [cytosol] + Oxaloacetate [mitochondrion] <=> H+ [mitochondrion] + cis-aconitate [mitochondrion] + Oxaloacetate [cytosol]

24. CIT_ACONITATE_mc
   cis-aconitate [cytosol] + citrate [mitochondrion] <=> cis-aconitate [mitochondrion] + citrate [cytosol]

25. ISOCITRATE_ACONITATE_mc
   cis-aconitate [cytosol] + D-threo-isocitrate [mitochondrion] <=> cis-aconitate [mitochondrion] + D-threo-isocitrate [cytosol]

26. MAL_ACONITATE_mc
   H+ [cytosol] + cis-aconitate [cytosol] + (S)-malate [mitochondrion] <=> H+ [mitochondrion] + (S)-malate [cytosol] + cis-aconitate [mitochondrion]

27. SUC_ACONITATE_mc
   H+ [cytosol] + cis-aconitate [cytosol] + succinate [mitochondrion] <=> H+ [mitochondrion] + succinate [cytosol] + cis-aconitate [mitochondrion]

28. OAA_SUC_mc
   succinate [cytosol] + Oxaloacetate [mitochondrion] <=> Oxaloacetate [cytosol] + succinate [mitochondrion]

29. OAA_CIT_mc
   H+ [cytosol] + citrate [cytosol] + Oxaloacetate [mitochondrion] <=> H+ [mitochondrion] + citrate [mitochondrion] + Oxaloacetate [cytosol]

30. CIT_ISOCITRATE_mc
   citrate [mitochondrion] + D-threo-isocitrate [cytosol] <=> citrate [cytosol] + D-threo-isocitrate [mitochondrion]

31. CIT_H_rev_vc
   citrate [cytosol] + 3 Pumped-PROTON_v [vacuole] => 3 H+ [cytosol] + Citrate [vacuole]

32. CIT_H_vc
   3 Pumped-PROTON_v [vacuole] + Citrate [vacuole] => 3 H+ [cytosol] + citrate [cytosol]

33. CIT_xc
   Citrate [peroxisome] <=> citrate [cytosol]

34. MAL_CIT_mc
   H+ [cytosol] + citrate [cytosol] + (S)-malate [mitochondrion] <=> H+ [mitochondrion] + (S)-malate [cytosol] + citrate [mitochondrion]

35. SUC_CIT_mc
   H+ [cytosol] + citrate [cytosol] + succinate [mitochondrion] <=> H+ [mitochondrion] + succinate [cytosol] + citrate [mitochondrion]

36. SUC_FUM_mc
   succinate [mitochondrion] + fumarate [cytosol] <=> succinate [cytosol] + fumarate [mitochondrion]

37. SUC_ISOCITRATE_mc
   H+ [cytosol] + D-threo-isocitrate [cytosol] + succinate [mitochondrion] <=> H+ [mitochondrion] + succinate [cytosol] + D-threo-isocitrate [mitochondrion]

38. SUC_Pi_mc
   phosphate [cytosol] + succinate [mitochondrion] <=> succinate [cytosol] + phosphate [mitochondrion]

39. SUC_SO4_mc
   succinate [mitochondrion] + sulfate [cytosol] <=> succinate [cytosol] + Sulfate [mitochondrion]

40. SUC_xc
   Succinate [peroxisome] <=> succinate [cytosol]

41. MAL_SO4_mc
   (S)-malate [mitochondrion] + sulfate [cytosol] <=> (S)-malate [cytosol] + Sulfate [mitochondrion]

42. MAL_H_rev_vc
   (S)-malate [cytosol] + 2 Pumped-PROTON_v [vacuole] => 2 H+ [cytosol] + L-Malate [vacuole]

43. MAL_H_vc
   2 Pumped-PROTON_v [vacuole] + L-Malate [vacuole] => 2 H+ [cytosol] + (S)-malate [cytosol]

44. MAL_ISOCITRATE_mc
   H+ [cytosol] + D-threo-isocitrate [cytosol] + (S)-malate [mitochondrion] <=> H+ [mitochondrion] + (S)-malate [cytosol] + D-threo-isocitrate [mitochondrion]

45. MAL_Pi_mc
   phosphate [cytosol] + (S)-malate [mitochondrion] <=> (S)-malate [cytosol] + phosphate [mitochondrion]

46. MAL_xc
   L-Malate [peroxisome] <=> (S)-malate [cytosol]

47. OAA_MAL_mc
   (S)-malate [cytosol] + Oxaloacetate [mitochondrion] <=> (S)-malate [mitochondrion] + Oxaloacetate [cytosol]

48. OAA_ISOCITRATE_mc
   H+ [cytosol] + D-threo-isocitrate [cytosol] + Oxaloacetate [mitochondrion] <=> H+ [mitochondrion] + D-threo-isocitrate [mitochondrion] + Oxaloacetate [cytosol]

49. OAA_Pi_mc
   phosphate [cytosol] + Oxaloacetate [mitochondrion] <=> Oxaloacetate [cytosol] + phosphate [mitochondrion]

50. OAA_SO4_mc
   Oxaloacetate [mitochondrion] + sulfate [cytosol] <=> Oxaloacetate [cytosol] + Sulfate [mitochondrion]

51. OAA_xc
   Oxaloacetate [peroxisome] <=> Oxaloacetate [cytosol]

52. THREO_DS_ISO_CITRATE_xc
   THREO-DS-ISO-CITRATE_x [peroxisome] <=> D-threo-isocitrate [cytosol]

53. 2KETOBUTYRYL-TRANS (2KETOBUTYRYL_TRANS_mc)
   acetoacetate [cytosol] <=> 3-KETOBUTYRATE_m [mitochondrion]

54. 2OXOBUT-TRANS (2OXOBUT_TRANS_pc)
   2-oxobutanoate [plastid] <=> 2-oxobutanoate [cytosol]

55. 2OXOBUT-TRANS (2OXOBUT_TRANS_mc)
   2-oxobutanoate [cytosol] <=> 2-OXOBUTANOATE_m [mitochondrion]

56. 3_HYDROXY_PROPIONATE_mc
   3-HYDROXY-PROPIONATE_m [mitochondrion] <=> 3-HYDROXY-PROPIONATE_c [cytosol]

57. 4_AMINO_BUTYRATE_mc
   4-AMINO-BUTYRATE_m [mitochondrion] <=> 4-AMINO-BUTYRATE_c [cytosol]

58. 5_METHYL_THF_pc
   5-METHYL-THF_p [plastid] <=> 5-METHYL-THF_c [cytosol]

59. ACETALD_mc
   Acetaldehyde [mitochondrion] <=> Acetaldehyde [cytosol]

60. ACET_mc
   acetate [mitochondrion] <=> Acetate [cytosol]

61. ACET_pc
   Acetate [plastid] <=> Acetate [cytosol]

62. ACET_xc
   Acetate [peroxisome] <=> Acetate [cytosol]

63. ACRYLYL_COA_xc
   acryloyl-CoA [peroxisome] <=> acryloyl-CoA [cytosol]

64. ACRYLYL_COA_mc
   acryloyl-CoA [cytosol] <=> acryloyl-CoA [mitochondrion]

65. ADP_pc
   ADP [plastid] <=> ADP [cytosol]

66. AMINO_OH_HYDROXYMETHYL_DIHYDROPTERIDINE_mc
   AMINO-OH-HYDROXYMETHYL-DIHYDROPTERIDINE_m [mitochondrion] <=> AMINO-OH-HYDROXYMETHYL-DIHYDROPTERIDINE_c [cytosol]

67. AMMONIA_vc
   ammonia [cytosol] <=> NH3 [vacuole]

68. AMP_ATP_xc
   ATP [cytosol] + AMP [peroxisome] <=> AMP [cytosol] + ATP [peroxisome]

69. AMP_pc
   AMP [plastid] <=> AMP [cytosol]

70. ARACHIDIC (ARACHIDIC_ACID_xc)
   H2O [cytosol] + ATP [cytosol] + arachidate [cytosol] => H+ [cytosol] + phosphate [cytosol] + ADP [cytosol] + arachidate [peroxisome]

71. ARG_mc
   L-arginine [mitochondrion] <=> L-arginine [cytosol]

72. ARG_CITRULLINE_mc
   L-arginine [mitochondrion] + L-citrulline [cytosol] <=> L-arginine [cytosol] + L-citrulline [mitochondrion]

73. ARG_HIS_mc
   L-arginine [mitochondrion] + L-histidine [cytosol] <=> L-arginine [cytosol] + L-Histidine [mitochondrion]

74. ARG_LYS_mc
   L-lysine [cytosol] + L-arginine [mitochondrion] <=> L-arginine [cytosol] + L-Lysine [mitochondrion]

75. ARG_ORNITHINE_mc
   L-arginine [mitochondrion] + L-ornithine [cytosol] <=> L-arginine [cytosol] + L-ornithine [mitochondrion]

76. HIS_ORNITHINE_mc
   L-Histidine [mitochondrion] + L-ornithine [cytosol] <=> L-ornithine [mitochondrion] + L-histidine [cytosol]

77. HIS_CITRULLINE_mc
   L-citrulline [cytosol] + L-Histidine [mitochondrion] <=> L-citrulline [mitochondrion] + L-histidine [cytosol]

78. HIS_pc
   L-Histidine [plastid] <=> L-histidine [cytosol]

79. LYS_HIS_mc
   L-histidine [cytosol] + L-Lysine [mitochondrion] <=> L-lysine [cytosol] + L-Histidine [mitochondrion]

80. LYS_CITRULLINE_mc
   L-citrulline [cytosol] + L-Lysine [mitochondrion] <=> L-lysine [cytosol] + L-citrulline [mitochondrion]

81. LYS_ORNITHINE_mc
   L-Lysine [mitochondrion] + L-ornithine [cytosol] <=> L-lysine [cytosol] + L-ornithine [mitochondrion]

82. LYS_pc
   L-Lysine [plastid] <=> L-lysine [cytosol]

83. ORNITHINE_CITRULLINE_mc
   L-ornithine [mitochondrion] + L-citrulline [cytosol] <=> L-citrulline [mitochondrion] + L-ornithine [cytosol]

84. ORNITHINE_CITRULLINE_pc
   L-ornithine [plastid] + L-citrulline [cytosol] <=> L-ornithine [cytosol] + L-citrulline [plastid]

85. L_CITRULLINE_pc
   L-citrulline [plastid] <=> L-citrulline [cytosol]

86. ASCORBATE_CPD_330_mc
   L-ascorbate [mitochondrion] + L-galactono-1,4-lactone [cytosol] <=> L-ascorbate [cytosol] + L-galactono-1,4-lactone [mitochondrion]

87. ATP_ADP_Pi_pc
   phosphate [cytosol] + ADP [cytosol] + ATP [plastid] <=> phosphate [plastid] + ATP [cytosol] + ADP [plastid]

88. ATP_ADP_mc
   ADP [cytosol] + ATP [mitochondrion] <=> ATP [cytosol] + ADP [mitochondrion]

89. ATP_ADP_xc
   ADP [cytosol] + ATP [peroxisome] <=> ATP [cytosol] + ADP [peroxisome]

90. ATP_AMP_mc
   AMP [cytosol] + ATP [mitochondrion] <=> ATP [cytosol] + AMP [mitochondrion]

91. ATP_pc
   ATP [plastid] <=> ATP [cytosol]

92. Alpha-Linolenate (Alpha_Linolenate_pc)
   Alpha-linolenate [plastid] <=> Alpha-linolenate [cytosol]

93. LINOLENIC (LINOLENIC_ACID_xc)
   H2O [cytosol] + ATP [cytosol] + Alpha-linolenate [cytosol] => H+ [cytosol] + phosphate [cytosol] + ADP [cytosol] + Alpha-linolenate [peroxisome]

94. CO2_mc
   CO2 [mitochondrion] <=> CO2 [cytosol]

95. CO2_pc
   CARBON-DIOXIDE_p [plastid] <=> CO2 [cytosol]

96. CO2_xc
   CARBON-DIOXIDE_x [peroxisome] <=> CO2 [cytosol]

97. CPD_4211_xc
   CPD-4211_x [peroxisome] <=> CPD-4211_c [cytosol]

98. CPD_499_xc
   CPD-499_x [peroxisome] <=> CPD-499_c [cytosol]

99. CYS_mc
   L-Cysteine [mitochondrion] <=> L-cysteine [cytosol]

100. CYS_pc
   L-Cysteine [plastid] <=> L-cysteine [cytosol]

101. DELTA3_ISOPENTENYL_PP_pc
   DELTA3-ISOPENTENYL-PP_p [plastid] <=> DELTA3-ISOPENTENYL-PP_c [cytosol]

102. DELTA3_ISOPENTENYL_PP_xc
   DELTA3-ISOPENTENYL-PP_x [peroxisome] <=> DELTA3-ISOPENTENYL-PP_c [cytosol]

103. DHAP_Pi_pc
   phosphate [cytosol] + dihydroxyacetone phosphate [plastid] <=> dihydroxyacetone phosphate [cytosol] + phosphate [plastid]

104. DHAP_3PGA_pc
   3-phospho-D-glycerate [cytosol] + dihydroxyacetone phosphate [plastid] <=> dihydroxyacetone phosphate [cytosol] + 3-phospho-D-glycerate [plastid]

105. 3PGA_Pi_pc
   phosphate [cytosol] + 3-phospho-D-glycerate [plastid] <=> phosphate [plastid] + 3-phospho-D-glycerate [cytosol]

106. GAP_3PGA_pc
   D-glyceraldehyde 3-phosphate [plastid] + 3-phospho-D-glycerate [cytosol] <=> D-glyceraldehyde 3-phosphate [cytosol] + 3-phospho-D-glycerate [plastid]

107. GAP_Pi_pc
   D-glyceraldehyde 3-phosphate [plastid] + phosphate [cytosol] <=> phosphate [plastid] + D-glyceraldehyde 3-phosphate [cytosol]

108. DI_H_OROTATE_pc
   DI-H-OROTATE_p [plastid] <=> DI-H-OROTATE_c [cytosol]

109. DUMP_mc
   dUMP [mitochondrion] <=> dUMP [cytosol]

110. Dodecanoate (Dodecanoate_pc)
   ddca [plastid] <=> laurate [cytosol]

111. DODECANOATE (DODECANOATE_xc)
   H2O [cytosol] + ATP [cytosol] + laurate [cytosol] => H+ [cytosol] + phosphate [cytosol] + ADP [cytosol] + ddca [peroxisome]

112. FORMATE_mc
   Formate [mitochondrion] <=> Formate [cytosol]

113. FORMATE_pc
   Formate [plastid] <=> Formate [cytosol]

114. FUM_pc
   Fumarate [plastid] <=> fumarate [cytosol]

115. FUM_H_rev_vc
   fumarate [cytosol] + 2 Pumped-PROTON_v [vacuole] => 2 H+ [cytosol] + Fumarate [vacuole]

116. FUM_H_vc
   2 Pumped-PROTON_v [vacuole] + Fumarate [vacuole] => 2 H+ [cytosol] + fumarate [cytosol]

117. G6P_Pi_pc
   phosphate [cytosol] + beta;-D-glucose 6-phosphate [plastid] <=> phosphate [plastid] + beta;-D-glucose 6-phosphate [cytosol]

118. GLC_pc
   beta-D-Glucose [plastid] => beta;-D-glucose [cytosol]

119. GLC_H_rev_vc
   beta;-D-glucose [cytosol] + Pumped-PROTON_v [vacuole] => H+ [cytosol] + beta-D-Glucose [vacuole]

120. GLC_vc
   beta-D-Glucose [vacuole] => beta;-D-glucose [cytosol]

121. GLUTACONYL_COA_CO_A_mc
   CoA [cytosol] + GLUTACONYL-COA_m [mitochondrion] <=> CoA [mitochondrion] + GLUTACONYL-COA_c [cytosol]

122. GLUTACONYL_COA_CO_A_xc
   CoA [cytosol] + GLUTACONYL-COA_x [peroxisome] <=> CoA [peroxisome] + GLUTACONYL-COA_c [cytosol]

123. GLUTATHIONE_pc
   glutathione [plastid] <=> GSH [cytosol]

124. GLYCERATE_pc
   Glycerate [plastid] <=> Glycerate [cytosol]

125. Glycerate_xc
   Glycerate [peroxisome] <=> Glycerate [cytosol]

126. GLYOX_pc
   Glyoxalate [plastid] <=> Glyoxalate [cytosol]

127. GLYOX_xc
   Glyoxalate [peroxisome] <=> Glyoxalate [cytosol]

128. GLY_mc
   Glycine [mitochondrion] <=> Glycine [cytosol]

129. GLY_pc
   Glycine [plastid] <=> Glycine [cytosol]

130. GLY_xc
   Glycine [peroxisome] <=> Glycine [cytosol]

131. Glycolate_pc
   Glycolate [plastid] <=> Glycolate [cytosol]

132. Glycolate_xc
   Glycolate [peroxisome] <=> Glycolate [cytosol]

133. H(ATP)_rev_vc
   H+ [cytosol] + H2O [cytosol] + ATP [cytosol] => phosphate [cytosol] + ADP [cytosol] + 2 Pumped-PROTON_v [vacuole]

134. CA2_rev_vc
   CA+2_c [cytosol] + 3 Pumped-PROTON_v [vacuole] => 3 H+ [cytosol] + CA+2_v [vacuole]

135. FRU_H_rev_vc
   Pumped-PROTON_v [vacuole] + D-Fructose [cytosol] => H+ [cytosol] + D-Fructose [vacuole]

136. FRU_vc
   D-Fructose [vacuole] => D-Fructose [cytosol]

137. INOSITOL_H_vc
   Pumped-PROTON_v [vacuole] + MYO-INOSITOL_v [vacuole] => H+ [cytosol] + myo-inositol [cytosol]

138. K_rev_vc
   Pumped-PROTON_v [vacuole] + K+_c [cytosol] => H+ [cytosol] + K+_v [vacuole]

139. MG2_rev_vc
   2 Pumped-PROTON_v [vacuole] + MG+2_c [cytosol] => 2 H+ [cytosol] + MG+2_v [vacuole]

140. NITRATE_H_rev_vc
   Pumped-PROTON_v [vacuole] + 2 nitrate [cytosol] => H+ [cytosol] + 2 Nitrate [vacuole]

141. NITRATE_vc
   Nitrate [vacuole] => nitrate [cytosol]

142. SUCROSE_H_vc
   Pumped-PROTON_v [vacuole] + sucrose [vacuole] => H+ [cytosol] + sucrose [cytosol]

143. SUCROSE_rev_vc
   sucrose [cytosol] => sucrose [vacuole]

144. H(PPi)_rev_vc
   H2O [cytosol] + diphosphate [cytosol] => 2 phosphate [cytosol] + Pumped-PROTON_v [vacuole]

145. H2O_mc
   H2O [mitochondrion] <=> H2O [cytosol]

146. H2O_pc
   H2O [plastid] <=> H2O [cytosol]

147. H2O_vc
   H2O [vacuole] <=> H2O [cytosol]

148. H2O_xc
   H2O [peroxisome] <=> H2O [cytosol]

149. HOMO_CYS_pc
   HOMO-CYS_p [plastid] <=> HOMO-CYS_c [cytosol]

150. HS_mc
   H2S [mitochondrion] <=> hydrogen sulfide [cytosol]

151. HS_pc
   hydrogen sulfide [plastid] <=> hydrogen sulfide [cytosol]

152. HYDROXYPHNYL-TRANS (HYDROXYPHNYL_TRANS_pc)
   4-hydroxyphenylpyruvate [plastid] <=> 4-hydroxyphenylpyruvate [cytosol]

153. ILE_mc
   L-Isoleucine [mitochondrion] <=> L-Isoleucine [cytosol]

154. ILE_pc
   L-Isoleucine [plastid] <=> L-Isoleucine [cytosol]

155. INDOLE_ACETATE_AUXIN_pc
   Indoleacetate [plastid] <=> indole-3-acetate [cytosol]

156. L_GAMMA_GLUTAMYLCYSTEINE_pc
   L-GAMMA-GLUTAMYLCYSTEINE_p [plastid] <=> L-GAMMA-GLUTAMYLCYSTEINE_c [cytosol]

157. LEU_mc
   L-Leucine [mitochondrion] <=> L-Leucine [cytosol]

158. LEU_pc
   L-Leucine [plastid] <=> L-Leucine [cytosol]

159. Linoleate (Linoleate_pc)
   Linoleate [plastid] <=> Linoleate [cytosol]

160. LINOLEIC (LINOLEIC_ACID_xc)
   H2O [cytosol] + Linoleate [cytosol] + ATP [cytosol] => H+ [cytosol] + phosphate [cytosol] + ADP [cytosol] + Linoleate [peroxisome]

161. MALTOSE_pc
   Maltose [plastid] <=> maltose [cytosol]

162. METHYLENE_THF_mc
   METHYLENE-THF_m [mitochondrion] <=> METHYLENE-THF_c [cytosol]

163. METHYLENE_THF_pc
   METHYLENE-THF_p [plastid] <=> METHYLENE-THF_c [cytosol]

164. MET_pc
   L-Methionine [plastid] <=> L-Methionine [cytosol]

165. MTOB_pc
   CPD-479_p [plastid] <=> CPD-479_c [cytosol]

166. Myristate (Myristate_pc)
   CPD-7836_p [plastid] <=> myristate [cytosol]

167. CPD-7836 (CPD_7836_xc)
   H2O [cytosol] + ATP [cytosol] + myristate [cytosol] => H+ [cytosol] + phosphate [cytosol] + ADP [cytosol] + CPD-7836_x [peroxisome]

168. NH3_mc
   NH3 [mitochondrion] <=> ammonia [cytosol]

169. NH3_pc
   NH3 [plastid] <=> ammonia [cytosol]

170. NH3_xc
   NH3 [peroxisome] <=> ammonia [cytosol]

171. NICOTINATE_NUCLEOTIDE_pc
   Nicotinate ribonucleotide [plastid] <=> Nicotinate ribonucleotide [cytosol]

172. NITRITE_pc
   Nitrite [plastid] <=> Nitrite [cytosol]

173. O2_mc
   OXYGEN-MOLECULE_m [mitochondrion] <=> oxygen [cytosol]

174. O2_pc
   oxygen [plastid] <=> oxygen [cytosol]

175. O2_xc
   oxygen [peroxisome] <=> oxygen [cytosol]

176. OROTATE_pc
   Orotate [plastid] <=> Orotate [cytosol]

177. Oleate (Oleate_pc)
   OLEATE-CPD_p [plastid] <=> oleate [cytosol]

178. OLEATE_CPD (OLEATE_CPD_xc)
   H2O [cytosol] + ATP [cytosol] + oleate [cytosol] => H+ [cytosol] + phosphate [cytosol] + ADP [cytosol] + OLEATE-CPD_x [peroxisome]

179. P_AMINO_BENZOATE_mc
   P-AMINO-BENZOATE_m [mitochondrion] <=> P-AMINO-BENZOATE_c [cytosol]

180. P_AMINO_BENZOATE_pc
   P-AMINO-BENZOATE_p [plastid] <=> P-AMINO-BENZOATE_c [cytosol]

181. PALMITATE_pc
   Palmitate [plastid] <=> palmitate [cytosol]

182. PALMITATE_rev_xc
   2 H2O [cytosol] + 2 ATP [cytosol] + palmitate [cytosol] => 2 H+ [cytosol] + 2 phosphate [cytosol] + 2 ADP [cytosol] + Palmitate [peroxisome]

183. PALMITATE_xc
   2 H2O [cytosol] + 2 ATP [cytosol] + Palmitate [peroxisome] => 2 H+ [cytosol] + 2 phosphate [cytosol] + 2 ADP [cytosol] + palmitate [cytosol]

184. PAPS_pc
   3-phosphoadenylylsulfate [plastid] <=> 3-phosphoadenylylsulfate [cytosol]

185. PEP_Pi_pc
   phosphate [cytosol] + phosphoenolpyruvate [plastid] <=> phosphate [plastid] + phosphoenolpyruvate [cytosol]

186. PHE_pc
   L-Phenylalanine [plastid] <=> L-Phenylalanine [cytosol]

187. PROPIONYL_COA_mc
   propanoyl-CoA [mitochondrion] <=> propanoyl-CoA [cytosol]

188. PROPIONYL_COA_xc
   propanoyl-CoA [cytosol] <=> propanoyl-CoA [peroxisome]

189. PROTON_mc
   H+ [cytosol] <=> H+ [mitochondrion]

190. PROTON_pc
   H+ [cytosol] <=> H+ [plastid]

191. PROTON_vc
   H+ [cytosol] <=> H+ [vacuole]

192. PROTON_xc
   H+ [cytosol] <=> H+ [peroxisome]

193. PROTOPORPHYRINOGEN_mc
   ProtoporphyrinogenIX [mitochondrion] <=> ProtoporphyrinogenIX [cytosol]

194. PYRUVATE_H_mc
   H+ [mitochondrion] + pyruvate [mitochondrion] <=> pyruvate [cytosol] + Pumped-PROTON_m [mitochondrion]

195. PYRUVATE_pc
   Pyruvate [plastid] <=> pyruvate [cytosol]

196. Pi_H_mc
   H+ [mitochondrion] + phosphate [mitochondrion] <=> Pumped-PROTON_m [mitochondrion] + phosphate [cytosol]

197. Pi_H_pc
   H+ [plastid] + phosphate [plastid] <=> H+ [cytosol] + phosphate [cytosol]

198. Pi_vc
   Phosphate [vacuole] <=> phosphate [cytosol]

199. Pi_xc
   Phosphate [peroxisome] <=> phosphate [cytosol]

200. S_ALLANTOIN_xc
   S-ALLANTOIN_x [peroxisome] <=> S-ALLANTOIN_c [cytosol]

201. SAM_SHAC_pc
   S-adenosyl-L-homocysteine [cytosol] + S-adenosyl-L-methionine [plastid] <=> S-adenosyl-L-methionine [cytosol] + S-adenosyl-L-homocysteine [plastid]

202. SER_mc
   L-Serine [mitochondrion] <=> L-Serine [cytosol]

203. SER_pc
   L-Serine [plastid] <=> L-Serine [cytosol]

204. SER_xc
   L-Serine [peroxisome] <=> L-Serine [cytosol]

205. SO3_xc
   Sulfite [peroxisome] <=> Sulfite [cytosol]

206. SO4_pc
   Sulfate [plastid] <=> sulfate [cytosol]

207. SO4_xc
   Sulfate [peroxisome] <=> sulfate [cytosol]

208. SULFATE_vc
   Sulfate [vacuole] <=> sulfate [cytosol]

209. Stearate (Stearate_pc)
   stearate [plastid] <=> stearate [cytosol]

210. STEARIC (STEARIC_ACID_xc)
   H2O [cytosol] + ATP [cytosol] + stearate [cytosol] => H+ [cytosol] + phosphate [cytosol] + ADP [cytosol] + stearate [peroxisome]

211. THF_mc
   Tetrahydrofolate [mitochondrion] <=> Tetrahydrofolate [cytosol]

212. THF_pc
   Tetrahydrofolate [plastid] <=> Tetrahydrofolate [cytosol]

213. THR_pc
   L-Threonine [plastid] <=> L-Threonine [cytosol]

214. TMP_mc
   dTMP [mitochondrion] <=> dTMP [cytosol]

215. TRP_pc
   L-Tryptophan [plastid] <=> L-Tryptophan [cytosol]

216. TYR_pc
   L-Tyrosine [plastid] <=> L-Tyrosine [cytosol]

217. UBIQUINONE_UBIQUINOL_mc
   an ubiquinone [mitochondrion] + an ubiquinol [cytosol] <=> an ubiquinol [mitochondrion] + an ubiquinone [cytosol]

218. URATE_xc
   Urate [peroxisome] <=> Urate [cytosol]

219. UREA_mc
   Urea [mitochondrion] <=> urea [cytosol]

220. UREA_vc
   urea [cytosol] <=> Urea [vacuole]

221. UTP_pc
   UTP [plastid] <=> UTP [cytosol]

222. VAL_mc
   L-Valine [mitochondrion] <=> L-Valine [cytosol]

223. VAL_pc
   L-Valine [plastid] <=> L-Valine [cytosol]

224. X5P_Pi_pc
   D-xylulose 5-phosphate [plastid] + phosphate [cytosol] <=> phosphate [plastid] + D-xylulose 5-phosphate [cytosol]

225. Mg2_p
   Mg+2_p [plastid] <=> Mg+2_c [cytosol]